# Phospholipid Biosynthesis CL(10:0/15:1(9Z)/18:1(11Z)/27:1(9Z)) (PW756698)

Organism: Escherichia coli
Category: Metabolic

## Summary
Phospholipids are membrane components in E. coli. The major phospholipids of E. coli are phosphatidylethanolamine, phosphatidylglycerol and cardiolipin. All phospholipids contain sn-glycerol-3-phosphate esterified with fatty acids at the sn-1 and sn-2 positions. The reaction starts from a glycerone phosphate (dihydroxyacetone phosphate) produced in glycolysis. The glycerone phosphate is transformed to a sn-glycerol 3-phosphate (glycerol 3 phosphate) by NADPH driven glycerol-3-phosphate dehydrogenase. Sn-glycerol 3-phosphate is transformed to a 1-acyl-sn-glycerol 3-phosphate(1-oleyl-2-lyso-phosphatidate , 1-palmitoylglycerol 3-phosphate , 1-stearoyl-sn-glycerol 3-phosphate). This can be achieve by a sn-glycerol-3-phosphate 1-0-acyltransferase that interacts either with a long-chain acyl-CoA or with an acyl-[acp]. The 1-acyl-sn-glycerol 3-phosphate is transformed into a 1,2-diacyl-sn-glycerol 3-phosphate through a 1-acylglycerol-3-phosphate O-acyltransferase. This compound is then converted into a CPD-diacylglycerol through a CTP (phosphatidate cytididyltransferase. CPD-diacylglycerol can be transformed either to a L-1-phosphatidylserine or a L-1-phosphatidylglycerol-phosphate through a phosphatidylserine synthase or a phosphatidylglycerophosphate synthase respectively. The L-1-phosphatidylserine transforms into L-1-phosphatidylethanolamine through a phosphatidylserine decarboxylase, o the other hand L-1-phosphatidylglycerol-phosphate gets transformed into a L-1-phosphatidyl-glycerol through a phosphatidylglycerophosphatase. These 2 products combines produce a cardiolipin and a ethanolamine. The L-1 phosphatidyl-glycerol can also interact with cardiolipin synthase resulting in a glycerol and a cardiolipin.

## References
PMID 26443744